AGORA2 Escherichia coli CB7326: Nucleotide interconversion
Organism: Escherichia coli CB7326
86 reactions and 72 genes.

- 2,3-cyclic UMP(1-) + H2O => 3-UMP(2-) + H+ in the cytosol. 2,3-Cyclic UMP 3-nucleotidohydrolase (EC 3.1.4.16), encoded by ECCB7326_RS26765. MetaNetX MNXR34.
- 2,3-Cyclic CMP + H2O => 3-cmp + H+ in the cytosol. 2,3-Cyclic CMP 3-nucleotidohydrolase (EC 3.1.4.16), encoded by ECCB7326_RS26765. MetaNetX MNXR35.
- 2,3-Cyclic AMP + H2O => 3-AMP(2-) + H+ in the cytosol. 2,3-Cyclic AMP 3-nucleotidohydrolase (EC 3.1.4.16), encoded by ECCB7326_RS26765. MetaNetX MNXR36.
- 2,3-Cyclic GMP + H2O => 3-GMP + H+ in the cytosol. 2,3-Cyclic GMP 3-nucleotidohydrolase (EC 3.1.4.16), encoded by ECCB7326_RS26765. MetaNetX MNXR37.
- AMP + ATP <=> 2 ADP in the cytosol. Adenylate Kinase (EC 2.7.4.3), encoded by 1005559.3.534_17.peg. Rhea 12976; KEGG R00127; MetaNetX MNXR95450.
- AMP + GTP <=> ADP + GDP in the cytosol. Adentylate Kinase (GTP) (EC 2.7.4.10, 2.7.4.4), encoded by 1005559.3.534_17.peg. MetaNetX MNXR95452.
- ATP => 3,5-cyclic AMP(1-) + Diphosphate in the cytosol. Adenylate Cyclase (EC 4.6.1.1), encoded by (ECCB7326_RS20250 or ECCB7326_RS24495 or WP_000281680.1) or (ECCB7326_RS20250 or ECCB7326_RS24495 or WP_000281680.1). Rhea 15392; KEGG R00089; MetaNetX MNXR95444.
- 3,5-cyclic AMP(1-) + H2O => AMP + H+ in the cytosol. 3, 5-Cyclic-Nucleotide Phosphodiesterase (EC 3.1.4.17, 3.1.4.53), encoded by ECCB7326_RS20155. Rhea 25280; KEGG R00191; MetaNetX MNXR95886.
- ADPribose + H2O => AMP + 2 H+ + alpha-D-Ribose 5-phosphate in the cytosol. ADPribose Diphosphatase (EC 3.6.1.13), encoded by WP_000917117.1 or ECCB7326_RS20165. MetaNetX MNXR95480.
- AMP + H2O => Adenine + alpha-D-Ribose 5-phosphate in the cytosol. AMP nucleosidase (EC 3.2.2.4), encoded by WP_001060244.1 or ECCB7326_RS13800. MetaNetX MNXR68363.
- Adenine + H2O + H+ => Hypoxanthine + Ammonium in the cytosol. adenine deaminase (EC 3.5.4.2), encoded by WP_001065705.1 or ECCB7326_RS23735. Rhea 23691; KEGG R01244; MetaNetX MNXR95443.
- H2O + Hypoxanthine + NAD+ => H+ + NADH + Xanthine in the cytosol. hypoxanthine dehydrogenase (EC 1.17.1.4), encoded by ECCB7326_RS01575 or ECCB7326_RS19260 or ECCB7326_RS19265 or ECCB7326_RS19270. Rhea 24673; KEGG R01768; MetaNetX MNXR100747.
- phosphate + xanthosine <=> alpha-D-Ribose 1-phosphate + Xanthine in the cytosol. Purine-Nucleoside Phosphorylase (Xanthosine) (EC 2.4.2.-, 2.4.2.1), encoded by ECCB7326_RS27600 or WP_000224877.1. Rhea 27641; KEGG R02297; MetaNetX MNXR103349.
- Adenosine + phosphate <=> Adenine + alpha-D-Ribose 1-phosphate in the cytosol. Purine-Nucleoside Phosphorylase (Adenosine) (EC 2.4.2.1), encoded by ECCB7326_RS27600 or WP_000224877.1. Rhea 27645; KEGG R01561; MetaNetX MNXR103343.
- P(1),P(4)-bis(5-adenosyl) tetraphosphate(4-) + H2O => 2 ADP + 2 H+ in the cytosol. Ap4A hydrolase (EC 3.6.1.41), encoded by ECCB7326_RS00165. MetaNetX MNXR734.
- H2O + adenosine 3,5-bismonophosphate(4-) => AMP + phosphate in the cytosol. 3, 5-Bisphosphate Nucleotidase (EC 3.1.3.7, 3.1.3.97), encoded by ECCB7326_RS26770. Rhea 10043; KEGG R00188; MetaNetX MNXR96321.
- 3,5-Cyclic nucleotide + H2O <=> Nucleoside 5-phosphate in the cytosol. 3,5-Cyclic-nucleotide 5-nucleotidohydrolase, encoded by ECCB7326_RS20155.
- ATP + Cytidine => ADP + CMP + H+ in the cytosol. ATPcytidine 5-Phosphotransferase (EC 2.7.1.213, 2.7.1.48), encoded by ECCB7326_RS14575 or WP_001295424.1 or (WP_000808389.1 or ECCB7326_RS18840). Rhea 24677; KEGG R00513; MetaNetX MNXR97041.
- Cytidine + GTP => CMP + GDP + H+ in the cytosol. cytidine kinase (GTP) (EC 2.7.1.213, 2.7.1.48), encoded by ECCB7326_RS14575 or WP_001295424.1 or (WP_000808389.1 or ECCB7326_RS18840). Rhea 28165; KEGG R00517; MetaNetX MNXR97042.
- ATP + CMP <=> ADP + CDP in the cytosol. Cytidylate Kinase (CMP) (EC 2.7.4.14, 2.7.4.25), encoded by WP_000125012.1 or ECCB7326_RS05295. Rhea 11603; KEGG R00512; MetaNetX MNXR97047.
- AMP + CTP <=> ADP + CDP in the cytosol. adenylate kinase (CTP), encoded by 1005559.3.534_17.peg.
- ATP + CDP <=> ADP + CTP in the cytosol. Nucleoside-Diphosphate Kinase (ATP:CDP) (EC 2.7.4.6), encoded by ECCB7326_RS17435 or WP_000963837.1. Rhea 25240; KEGG R00570; MetaNetX MNXR101936.
- CTP + H2O + H+ => Ammonium + UTP in the cytosol. dCTP deaminase (EC 3.5.4.13), encoded by ECCB7326_RS14570 or WP_001234777.1. MetaNetX MNXR82167.
- ATP + Ammonium + UTP => ADP + CTP + 2 H+ + phosphate in the cytosol. CTP Synthase (NH3) (EC 6.3.4.2), encoded by ECCB7326_RS18720 or (WP_000207678.1 or ECCB7326_RS20865). Rhea 16600; KEGG R00571; MetaNetX MNXR96944.
- CTP + Reduced thioredoxin => dCTP + H2O + Oxidized thioredoxin in the cytosol. ribonucleoside-triphosphate reductase (CTP) (EC 1.17.4.2), encoded by ECCB7326_RS26885. KEGG R02022; MetaNetX MNXR104076.
- AMP + dCTP <=> ADP + dCDP in the cytosol. adenylate kinase (dCTP), encoded by 1005559.3.534_17.peg.
- ATP + dCMP <=> ADP + dCDP in the cytosol. Cytidylate Kinase (dCMP) (EC 2.7.4.13, 2.7.4.14, 2.7.4.25), encoded by ECCB7326_RS05295 or WP_000125012.1. Rhea 25097; KEGG R01665; MetaNetX MNXR97053.
- ATP + dCDP <=> ADP + dCTP in the cytosol. Nucleoside-Diphosphate Kinase (ATP:dCDP) (EC 2.7.4.6), encoded by ECCB7326_RS17435 or WP_000963837.1. Rhea 27681; KEGG R02326; MetaNetX MNXR101939.
- dCTP + H2O + H+ => dUTP + Ammonium in the cytosol. dCTP deaminase (EC 3.5.4.13), encoded by WP_001234777.1 or ECCB7326_RS14570. Rhea 22683; KEGG R02325; MetaNetX MNXR97201.
- AMP + dUTP <=> ADP + dUDP in the cytosol. adenylate kinase (dUTP), encoded by 1005559.3.534_17.peg.
- ATP + dUDP <=> ADP + dUTP in the cytosol. Nucleoside-Diphosphate Kinase (ATP:dUDP) (EC 2.7.4.6), encoded by ECCB7326_RS17435 or WP_000963837.1. Rhea 28585; KEGG R02331; MetaNetX MNXR101938.
- ATP + dUMP <=> ADP + dUDP in the cytosol. ATP:dUMP Phosphotransferase (EC 3.2.1.18), encoded by ECCB7326_RS26140 or ECCB7326_RS23360 or WP_001301691.1. MetaNetX MNXR70065.
- Cytidine + UTP => CMP + H+ + UDP in the cytosol. UTPcytidine 5-phosphotransferase (EC 2.7.1.48), encoded by ECCB7326_RS14575 or WP_001295424.1 or (WP_000808389.1 or ECCB7326_RS18840). MetaNetX MNXR73672.
- ATP + UDP <=> ADP + UTP in the cytosol. Nucleoside-Diphosphate Kinase (ATP:UDP) (EC 2.7.4.6), encoded by 1005559.3.3275_16.peg. Rhea 25101; KEGG R00156; MetaNetX MNXR101935.
- Reduced thioredoxin + UTP => dUTP + H2O + Oxidized thioredoxin in the cytosol. ribonucleoside-triphosphate reductase (UTP) (EC 1.17.4.2), encoded by ECCB7326_RS26885. KEGG R02023; MetaNetX MNXR104079.
- AMP + UTP <=> ADP + UDP in the cytosol. Uridine triphosphate:AMP phosphotransferase (EC 2.7.4.10), encoded by 1005559.3.534_17.peg. MetaNetX MNXR73615.
- CDP + Reduced thioredoxin => dCDP + H2O + Oxidized thioredoxin in the cytosol. Ribonucleoside-Diphosphate Reductase (CDP) (EC 1.17.4.1), encoded by ECCB7326_RS16035 or (ECCB7326_RS18195 and ECCB7326_RS18185 and ECCB7326_RS18190) or ECCB7326_RS16030. KEGG R02024; MetaNetX MNXR104064.
- ATP + dGMP <=> ADP + dGDP in the cytosol. Deoxyguanylate Kinase (dGMP:ATP) (EC 2.7.4.12, 2.7.4.13, 2.7.4.8), encoded by (ECCB7326_RS26140 or WP_001301691.1 or ECCB7326_RS23360) or (ECCB7326_RS26140 or WP_001301691.1 or ECCB7326_RS23360). Rhea 12700; KEGG R02090; MetaNetX MNXR97320.
- AMP + dGTP <=> ADP + dGDP in the cytosol. adenylate kinase (dGTP), encoded by 1005559.3.534_17.peg.
- ATP + dGDP <=> ADP + dGTP in the cytosol. Nucleoside-Diphosphate Kinase (ATP:dGDP) (EC 2.7.4.6), encoded by ECCB7326_RS17435 or WP_000963837.1. Rhea 27693; KEGG R01857; MetaNetX MNXR96118.
- dGTP + H2O => Deoxyguanosine + triphosphate(5-) in the cytosol. Nucleoside triphosphate tripolyhydrolase (EC 3.1.5.1), encoded by WP_000057080.1. MetaNetX MNXR69563.
- AMP + triphosphate(5-) <=> ADP + Diphosphate in the cytosol. adenylate kinase (Inorganic triphosphate) (EC 2.7.4.3), encoded by ECCB7326_RS02675 or WP_001220233.1. MetaNetX MNXR480.
- ATP + Deoxyuridine => ADP + dUMP + H+ in the cytosol. Deoxyuridine Kinase (ATP:Deoxyuridine) (EC 2.7.1.145, 2.7.1.21), encoded by (WP_000068079.1 or ECCB7326_RS08755) or WP_001173673.1. Rhea 28209; KEGG R02099; MetaNetX MNXR97817.
- dUMP + 5,10-Methylenetetrahydrofolate => 7,8-Dihydrofolate + dTMP in the cytosol. Thymidylate Synthase (EC 2.1.1.45), encoded by 1005559.3.3585_20.peg. KEGG R02101; MetaNetX MNXR104889.
- ATP + dTMP => ADP + dTDP in the cytosol. DTMP Kinase (EC 2.7.4.12, 2.7.4.13, 2.7.4.9), encoded by WP_001256997.1 or ECCB7326_RS07340. Rhea 13520; KEGG R02094; MetaNetX MNXR97804.
- AMP + dTTP <=> ADP + dTDP in the cytosol. adenylate kinase (dTTP), encoded by 1005559.3.534_17.peg.
- ATP + dTDP <=> ADP + dTTP in the cytosol. Nucleoside-Diphosphate Kinase (ATP:dTDP) (EC 2.7.4.6), encoded by ECCB7326_RS17435 or WP_000963837.1. Rhea 27685; KEGG R02093; MetaNetX MNXR101937.
- Deoxyuridine + phosphate <=> 2-Deoxy-D-ribose 1-phosphate + uracil in the cytosol. Deoxyuridine Phosphorylase (EC 2.4.2.1, 2.4.2.2, 2.4.2.3, 2.4.2.4), encoded by ECCB7326_RS27600 or WP_000224877.1. Rhea 22827; KEGG R02484; MetaNetX MNXR97818.
- Guanosine 3-diphosphate 5-triphosphate + H2O => H+ + phosphate + Guanosine 3,5-bis(diphosphate) in the cytosol. guanosine-5-triphosphate,3-diphosphate diphosphatase (EC 3.6.1.40), encoded by WP_001295254.1 or ECCB7326_RS24345. MetaNetX MNXR69191.
- H2O + Guanosine 3,5-bis(diphosphate) => GDP + Diphosphate in the cytosol. guanosine-3,5-bis(diphosphate) 3-diphosphatase (EC 3.1.7.2), encoded by ECCB7326_RS23370 or ECCB7326_RS18740. MetaNetX MNXR69771.
- H2O + Inosine => Hypoxanthine + D-ribose in the cytosol. Inosine hydrolase (EC 3.2.2.8), encoded by ECCB7326_RS00040 or ECCB7326_RS15685. MetaNetX MNXR69281.
- ATP + GDP <=> ADP + GTP in the cytosol. Nucleoside-Diphosphate Kinase (ATP:GDP) (EC 2.7.4.6), encoded by ECCB7326_RS17435 or WP_000963837.1. Rhea 27689; KEGG R00330; MetaNetX MNXR96119.
- ATP + dIDP <=> ADP + dITP(4-) in the cytosol. Nucleoside-Diphosphate Kinase (ATP:DIDP) (EC 2.7.4.6), encoded by WP_000963837.1. Rhea 30942; KEGG R03530; MetaNetX MNXR101934.
- ATP + Nucleoside phosphate <=> ADP + Nucleoside diphosphate in the cytosol. ATP:nucleoside-phosphate phosphotransferase, encoded by ECCB7326_RS26140 or ECCB7326_RS23360 or WP_001301691.1.
- dAMP(2-) + H2O => 2-deoxyadenosine + phosphate in the cytosol. 5-Nucleotidase (dAMP) (EC 3.1.3.5, 3.1.3.89), encoded by ECCB7326_RS02705. Rhea 29374; KEGG R02088; MetaNetX MNXR102036.
- 2-deoxyadenosine + H2O + H+ => Deoxyinosine + Ammonium in the cytosol. Deoxyadenosine Deaminase (EC 3.5.4.4), encoded by ECCB7326_RS11570 or WP_000567512.1. Rhea 28193; KEGG R02556; MetaNetX MNXR97076.
- AMP + H2O => Adenosine + phosphate in the cytosol. 5-Nucleotidase (AMP) (EC 3.1.3.5), encoded by ECCB7326_RS02705. Rhea 29378; KEGG R00183; MetaNetX MNXR102037.
- Adenosine + ATP => ADP + AMP + H+ in the cytosol. Adenosine Kinase (EC 2.7.1.20, 2.7.1.74), encoded by WP_001269520.1 or ECCB7326_RS00435. Rhea 20827; KEGG R00185; MetaNetX MNXR95456.
- dGMP + H2O => Deoxyguanosine + phosphate in the cytosol. 5-Nucleotidase (dGMP) (EC 3.1.3.5, 3.1.3.89), encoded by ECCB7326_RS02705. Rhea 29382; KEGG R01968; MetaNetX MNXR102038.
- 3,5-cyclic GMP(1-) + H2O => GMP + H+ in the cytosol. 3, 5-Cyclic-Nucleotide Phosphodiesterase (EC 3.1.4.17, 3.1.4.35), encoded by ECCB7326_RS20155. Rhea 16960; KEGG R01234; MetaNetX MNXR100078.
- ATP + GMP <=> ADP + GDP in the cytosol. Guanylate Kinase (GMP:ATP) (EC 2.7.4.8), encoded by (WP_001301691.1 or ECCB7326_RS23360 or ECCB7326_RS26140) or (ECCB7326_RS26140 or ECCB7326_RS23360 or WP_001301691.1). Rhea 20783; KEGG R00332; MetaNetX MNXR100144.
- dATP + GMP <=> dADP + GDP in the cytosol. guanylate kinase (GMPdATP) (EC 2.7.4.8), encoded by WP_001301691.1 or ECCB7326_RS23360 or ECCB7326_RS26140. MetaNetX MNXR69139.
- AMP + dATP <=> ADP + dADP in the cytosol. adenylate kinase (dATP), encoded by 1005559.3.534_17.peg.
- ATP + dADP <=> ADP + dATP in the cytosol. Nucleoside-Diphosphate Kinase (ATP:dADP) (EC 2.7.4.6), encoded by ECCB7326_RS17435 or WP_000963837.1. Rhea 27677; KEGG R01137; MetaNetX MNXR101940.
- ATP + dAMP(2-) <=> ADP + dADP in the cytosol. ATP:AMP Phosphotransferase Ec:2.7.4.11, encoded by WP_001220233.1 or ECCB7326_RS02675. MetaNetX MNXR68634.
- GMP + 2 H+ + NADPH => IMP + NADP+ + Ammonium in the cytosol. GMP Reductase (EC 1.7.1.7), encoded by 1005559.3.84.peg. Rhea 17188; KEGG R01134; MetaNetX MNXR100382.
- L-aspartate + GTP + IMP => N6-(1,2-Dicarboxyethyl)-AMP + GDP + 2 H+ + phosphate in the cytosol. Adenylosuccinate Synthase (EC 6.3.4.4), encoded by 1005559.3.5093.peg. Rhea 15756; KEGG R01135; MetaNetX MNXR95495.
- H2O + IMP + NAD+ => H+ + NADH + Xanthosine 5-phosphate in the cytosol. IMP Dehydrogenase (EC 1.1.1.205), encoded by 1005559.3.3264_19.peg. Rhea 11711; KEGG R01130; MetaNetX MNXR100830.
- ATP + L-glutamine + H2O + Xanthosine 5-phosphate => AMP + L-glutamate + GMP + 2 H+ + Diphosphate in the cytosol. GMP Synthase (EC 6.3.5.2), encoded by 1005559.3.3265_17.peg. Rhea 11683; KEGG R01231; MetaNetX MNXR100384.
- GMP + H2O => Guanosine + phosphate in the cytosol. 5-Nucleotidase (GMP) (EC 3.1.3.5), encoded by ECCB7326_RS02705. Rhea 27717; KEGG R01227; MetaNetX MNXR100381.
- Guanosine + H2O => Guanine + D-ribose in the cytosol. Guanosine ribohydrolase (EC 3.2.2.1), encoded by ECCB7326_RS00040 or ECCB7326_RS15685. MetaNetX MNXR69180.
- ATP + Guanosine => ADP + GMP + H+ in the cytosol. guanosine kinase (EC 2.7.1.73), encoded by ECCB7326_RS02690. MetaNetX MNXR2817.
- Guanosine + H2O + H+ <=> Ammonium + xanthosine in the cytosol. Guanosine Aminohydrolase (EC 3.5.4.15), encoded by ECCB7326_RS14355. KEGG R02145; MetaNetX MNXR105466.
- H2O + xanthosine => D-ribose + Xanthine in the cytosol. Xanthosine hydrolase (EC 3.2.2.8), encoded by ECCB7326_RS15685 or ECCB7326_RS00040. MetaNetX MNXR70077.
- H2O + Xanthosine 5-phosphate => phosphate + xanthosine in the cytosol. 5-Nucleotidase (XMP) (EC 3.1.3.5), encoded by ECCB7326_RS02705. Rhea 28533; KEGG R02719; MetaNetX MNXR102029.
- ADP + Reduced thioredoxin => dADP + H2O + Oxidized thioredoxin in the cytosol. Ribonucleoside-Diphosphate Reductase (ADP) (EC 1.17.4.1), encoded by ECCB7326_RS16035 or (ECCB7326_RS18190 and ECCB7326_RS18195 and ECCB7326_RS18185) or ECCB7326_RS16030. KEGG R02017; MetaNetX MNXR104060.
- GDP + Reduced thioredoxin => dGDP + H2O + Oxidized thioredoxin in the cytosol. Ribonucleoside-Diphosphate Reductase (GDP) (EC 1.17.4.1), encoded by ECCB7326_RS16035 or (ECCB7326_RS18190 and ECCB7326_RS18195 and ECCB7326_RS18185) or ECCB7326_RS16030. KEGG R02019; MetaNetX MNXR104062.
- Reduced thioredoxin + UDP => dUDP + H2O + Oxidized thioredoxin in the cytosol. Ribonucleoside-Diphosphate Reductase (UDP) (EC 1.17.4.1), encoded by ECCB7326_RS16035 or (ECCB7326_RS18185 and ECCB7326_RS18195 and ECCB7326_RS18190) or ECCB7326_RS16030. KEGG R02018; MetaNetX MNXR104066.
- ATP + Reduced thioredoxin => dATP + H2O + Oxidized thioredoxin in the cytosol. ribonucleoside-triphosphate reductase (ATP) (EC 1.17.4.2), encoded by ECCB7326_RS26885. KEGG R02014; MetaNetX MNXR104070.
- GTP + Reduced thioredoxin => dGTP + H2O + Oxidized thioredoxin in the cytosol. ribonucleoside-triphosphate reductase (GTP) (EC 1.17.4.2), encoded by ECCB7326_RS26885. KEGG R02020; MetaNetX MNXR104073.
- ATP + H+ + sulfate => 5-adenylyl sulfate(2-) + Diphosphate in the cytosol. Sulfate Adenylyltransferase (EC 2.7.7.4), encoded by 1005559.3.3500_9.peg or 1005559.3.3501_10.peg. KEGG R00529; MetaNetX MNXR104240.
- 5-adenylyl sulfate(2-) + ATP => ADP + H+ + Phosphoadenosine phosphosulfate in the cytosol. Adenylyl-Sulfate Kinase (EC 2.7.1.25), encoded by 1005559.3.3499.peg. Rhea 24155; KEGG R00509; MetaNetX MNXR95159.
- ATP + Thymidine => ADP + dTMP + H+ in the cytosol. Thymidine Kinase (ATP:Thymidine) (EC 2.7.1.145, 2.7.1.21), encoded by (ECCB7326_RS08755 or WP_000068079.1) or WP_001173673.1. KEGG R01567; MetaNetX MNXR104885.
- ATP + UMP <=> ADP + UDP in the cytosol. UMP Kinase (EC 2.7.4.14, 2.7.4.22, 2.7.4.4), encoded by (WP_001220233.1 or ECCB7326_RS02675) or (ECCB7326_RS23360 or WP_001301691.1 or ECCB7326_RS26140). KEGG R00158; MetaNetX MNXR105118.
- Cytidine + ITP(3-) => CMP + H+ + IDP(3-) in the cytosol. ITPcytidine 5-phosphotransferase (EC 2.7.4.14), encoded by (WP_000125012.1 or ECCB7326_RS05295) or (ECCB7326_RS18840 or WP_000808389.1). MetaNetX MNXR73711.
- ATP + IDP(3-) <=> ADP + ITP(3-) in the cytosol. Nucleoside-Diphosphate Kinase (ATP:IDP) (EC 2.7.4.6), encoded by ECCB7326_RS17435 or WP_000963837.1. Rhea 30350; KEGG R00722; MetaNetX MNXR101941.

Genes: ECCB7326_RS26765, WP_001065705.1, ECCB7326_RS23735, 1005559.3.534_17.peg, ECCB7326_RS02675, WP_001220233.1, ECCB7326_RS20250, ECCB7326_RS24495, WP_000281680.1, WP_001269520.1, ECCB7326_RS00435, WP_000917117.1, ECCB7326_RS20165, 1005559.3.3499.peg, 1005559.3.5093.peg, WP_001060244.1, ECCB7326_RS13800, ECCB7326_RS00165, ECCB7326_RS26770, ECCB7326_RS20155, ECCB7326_RS18720, WP_000207678.1, ECCB7326_RS20865, ECCB7326_RS14575, WP_001295424.1, WP_000808389.1, ECCB7326_RS18840, WP_000125012.1, ECCB7326_RS05295, ECCB7326_RS11570, WP_000567512.1, WP_001234777.1, ECCB7326_RS14570, ECCB7326_RS26140, WP_001301691.1, ECCB7326_RS23360, WP_001256997.1, ECCB7326_RS07340, WP_000068079.1, ECCB7326_RS08755, WP_001173673.1, ECCB7326_RS27600, WP_000224877.1, 1005559.3.84.peg, 1005559.3.3265_17.peg, ECCB7326_RS00040, ECCB7326_RS15685, ECCB7326_RS02690, WP_001295254.1, ECCB7326_RS24345, ECCB7326_RS01575, ECCB7326_RS19260, ECCB7326_RS19265, ECCB7326_RS19270, 1005559.3.3264_19.peg, ECCB7326_RS17435, WP_000963837.1, 1005559.3.3275_16.peg, ECCB7326_RS02705, WP_000057080.1, ECCB7326_RS23370, ECCB7326_RS18740, ECCB7326_RS16035, ECCB7326_RS18190, ECCB7326_RS18195, ECCB7326_RS18185, ECCB7326_RS16030, ECCB7326_RS26885, 1005559.3.3500_9.peg, 1005559.3.3501_10.peg, 1005559.3.3585_20.peg, ECCB7326_RS14355